Tryptophan metabolism in Lactiplantibacillus plantarum
Subsystem of Lactobacillus plantarum strain M92C (Tjmoutinho/Lactobacillus), a genome-scale metabolic model of Lactiplantibacillus plantarum. It holds 3 reactions and 3 genes.
The model file names no subsystems; reactions are grouped by the subsystem or pathway that their identifiers have in BiGG, VMH, KEGG or MetaCyc, so a group may be only a fragment of its pathway.

reaction | equation | compartment | EC | gene rule | PMID
rxn03366 | H2O + NADP + 5-(2'-Formylethyl)-4,6-dihydroxypicolinate <=> NADPH + 2 H+ + 5-(2'-Carboxyethyl)-4,6-dihydroxypicolinate | cytosol | 1.2.1.- | 1590_._596_._peg_._3091 or 1590_._596_._peg_._662 | -
rxn03365 | H2O + NAD + 5-(2'-Formylethyl)-4,6-dihydroxypicolinate <=> NADH + 2 H+ + 5-(2'-Carboxyethyl)-4,6-dihydroxypicolinate | cytosol | 1.2.1.- | 1590_._596_._peg_._3091 or 1590_._596_._peg_._662 | -
Indole-3-acetamide amidohydrolase | H2O + Indole-3-acetamide => NH3 + Indoleacetate | cytosol | 3.5.1.4 | 1590_._596_._peg_._66 | -

Genes: 1590_._596_._peg_._3091, 1590_._596_._peg_._662, 1590_._596_._peg_._66